Cardiolipin Biosynthesis CL(14:0/15:0/17:0/i-21:0) (SMP0273798)

Organism: Mus musculus
Category: Metabolite Pathway / Metabolic

Description
Cardiolipin (CL) is an important component of the inner mitochondrial membrane where it constitutes about 20% of the total lipid composition. It is essential for the optimal function of numerous enzymes that are involved in mitochondrial energy metabolism (Wikipedia). Cardiolipin biosynthesis occurs mainly in the mitochondria, but there also exists an alternative synthesis route for CDP-diacylglycerol that takes place in the endoplasmic reticulum. This second route may supplement this pathway. All membrane-localized enzymes are coloured dark green in the image. First, dihydroxyacetone phosphate (or glycerone phosphate) from glycolysis is used by the cytosolic enzyme glycerol-3-phosphate dehydrogenase [NAD(+)] to synthesize sn-glycerol 3-phosphate. Second, the mitochondrial outer membrane enzyme glycerol-3-phosphate acyltransferase esterifies an acyl-group to the sn-1 position of sn-glycerol 3-phosphate to form 1-acyl-sn-glycerol 3-phosphate (lysophosphatidic acid or LPA). Third, the enzyme 1-acyl-sn-glycerol-3-phosphate acyltransferase converts LPA into phosphatidic acid (PA or 1,2-diacyl-sn-glycerol 3-phosphate) by esterifying an acyl-group to the sn-2 position of the glycerol backbone. PA is then transferred to the inner mitochondrial membrane to continue cardiolipin synthesis. Fourth, magnesium-dependent phosphatidate cytidylyltransferase catalyzes the conversion of PA into CDP-diacylglycerol. Fifth, CDP-diacylglycerol--glycerol-3-phosphate 3-phosphatidyltransferase synthesizes phosphatidylglycerophosphate (PGP). Sixth, phosphatidylglycerophosphatase and protein-tyrosine phosphatase dephosphorylates PGP to form phosphatidylglycerol (PG). Last, cardiolipin synthase catalyzes the synthesis of cardiolipin by transferring a phosphatidyl group from a second CDP-diacylglycerol to PG. It requires a divalent metal cation cofactor.

References
PMID 3027100, PMID 3755721, PMID 3015943, PMID 1721057, PMID 16682971, PMID 16141072